Pathway: Nucleotide metabolism - Bisgaardia hudsonensis
KEGG pathway bhud01232
Organism: Bisgaardia hudsonensis (Prokaryotes > Bacteria > other Gammaproteobacteria > Bisgaardia)
Derived from the reference map by orthology, which does not show that the pathway is active here.
Class: Pathway map

## Deoxyribonucleotide biosynthesis, ADP/GDP/CDP/UDP => dATP/dGTP/dCTP/dUTP (module M00053, complete in this genome)
1) ADP => dADP. dADP + Thioredoxin disulfide + H2O <=> Thioredoxin + ADP (R02017, EC 1.17.4.1). Catalysed by ribonucleoside-diphosphate reductase alpha chain: A6A11_06575; ribonucleoside-diphosphate reductase beta chain: A6A11_06580.
2) dADP <=> dATP. ATP + dADP <=> ADP + dATP (R01137, EC 2.7.4.6). Catalysed by nucleoside-diphosphate kinase: A6A11_07980.
3) New starting compound: GDP => dGDP. dGDP + Thioredoxin disulfide + H2O <=> GDP + Thioredoxin (R02019, EC 1.17.4.1). Catalysed by ribonucleoside-diphosphate reductase alpha chain: A6A11_06575; ribonucleoside-diphosphate reductase beta chain: A6A11_06580.
4) dGDP <=> dGTP. ATP + dGDP <=> ADP + dGTP (R01857, EC 2.7.4.6). Catalysed by nucleoside-diphosphate kinase: A6A11_07980.
5) New starting compound: CDP => dCDP. dCDP + Thioredoxin disulfide + H2O <=> Thioredoxin + CDP (R02024, EC 1.17.4.1). Catalysed by ribonucleoside-diphosphate reductase alpha chain: A6A11_06575; ribonucleoside-diphosphate reductase beta chain: A6A11_06580.
6) dCDP <=> dCTP. ATP + dCDP <=> ADP + dCTP (R02326, EC 2.7.4.6). Catalysed by nucleoside-diphosphate kinase: A6A11_07980.
7) New starting compound: UDP <=> dUDP. dUDP + Thioredoxin disulfide + H2O <=> Thioredoxin + UDP (R02018, EC 1.17.4.1). Catalysed by ribonucleoside-diphosphate reductase alpha chain: A6A11_06575; ribonucleoside-diphosphate reductase beta chain: A6A11_06580.
8) dUDP <=> dUTP. ATP + dUDP <=> ADP + dUTP (R02331, EC 2.7.4.6). Catalysed by nucleoside-diphosphate kinase: A6A11_07980.

## Pyrimidine deoxyribonucleotide biosynthesis, UDP => dTTP (module M00938, complete in this genome)
1) UDP <=> dUDP. Reaction R02018 (A6A11_06575, A6A11_06580), as in step 7 of module M00053.
2) dUDP <=> dUTP. Reaction R02331 (A6A11_07980), as in step 8 of module M00053.
3) dUTP => dUMP. dUTP + H2O <=> dUMP + Diphosphate (R02100, EC 3.6.1.23). Catalysed by dUTP diphosphatase: A6A11_09340.
4) dUMP => dTMP. dUMP + 5,10-Methylenetetrahydrofolate <=> Dihydrofolate + dTMP (R02101, EC 2.1.1.45). Catalysed by thymidylate synthase: A6A11_07085.
5) dTMP => dTDP. ATP + dTMP <=> ADP + dTDP (R02094, EC 2.7.4.9). Catalysed by dTMP kinase: A6A11_08550.
6) dTDP <=> dTTP. ATP + dTDP <=> ADP + dTTP (R02093, EC 2.7.4.6). Catalysed by nucleoside-diphosphate kinase: A6A11_07980.

## Guanine ribonucleotide biosynthesis, IMP => GDP,GTP (module M00050, complete in this genome)
1) IMP => Xanthosine 5'-phosphate. IMP + NAD+ + H2O <=> Xanthosine 5'-phosphate + NADH + H+ (R01130, EC 1.1.1.205). Catalysed by IMP dehydrogenase: A6A11_06635.
2) Xanthosine 5'-phosphate => GMP. ATP + Xanthosine 5'-phosphate + Ammonia <=> AMP + Diphosphate + GMP (R01230, EC 6.3.5.2). Catalysed by GMP synthase (glutamine-hydrolysing): A6A11_06645. Alternatively: ATP + Xanthosine 5'-phosphate + L-Glutamine + H2O <=> AMP + Diphosphate + GMP + L-Glutamate (R01231, EC 6.3.5.2). Catalysed by GMP synthase (glutamine-hydrolysing): A6A11_06645.
3) GMP <=> GDP. ATP + GMP <=> ADP + GDP (R00332, EC 2.7.4.8). Catalysed by guanylate kinase: A6A11_08050.
4) GDP <=> GTP. ATP + GDP <=> ADP + GTP (R00330, EC 2.7.4.6). Catalysed by nucleoside-diphosphate kinase: A6A11_07980.

## Pyrimidine ribonucleotide biosynthesis, UMP => UDP/UTP,CDP/CTP (module M00052, complete in this genome)
1) UMP <=> UDP. ATP + UMP <=> ADP + UDP (R00158, EC 2.7.4.22). Catalysed by uridylate kinase: A6A11_03525.
2) UDP <=> UTP. ATP + UDP <=> ADP + UTP (R00156, EC 2.7.4.6). Catalysed by nucleoside-diphosphate kinase: A6A11_07980.
3) UTP => CTP. ATP + UTP + Ammonia <=> ADP + Orthophosphate + CTP (R00571, EC 6.3.4.2). Catalysed by CTP synthase: A6A11_08370. Alternatively: ATP + UTP + L-Glutamine + H2O <=> ADP + Orthophosphate + CTP + L-Glutamate (R00573, EC 6.3.4.2). Catalysed by CTP synthase: A6A11_08370.
4) CTP <=> CDP. ATP + CDP <=> ADP + CTP (R00570, EC 2.7.4.6). Catalysed by nucleoside-diphosphate kinase: A6A11_07980.

## Adenine ribonucleotide biosynthesis, IMP => ADP,ATP (module M00049, complete in this genome)
1) IMP => N6-(1,2-Dicarboxyethyl)-AMP. GTP + IMP + L-Aspartate <=> GDP + Orthophosphate + N6-(1,2-Dicarboxyethyl)-AMP (R01135, EC 6.3.4.4). Catalysed by adenylosuccinate synthase: A6A11_02875.
2) N6-(1,2-Dicarboxyethyl)-AMP => AMP. N6-(1,2-Dicarboxyethyl)-AMP <=> Fumarate + AMP (R01083, EC 4.3.2.2). Catalysed by adenylosuccinate lyase: A6A11_08655.
3) AMP <=> ADP. ATP + AMP <=> 2 ADP (R00127, EC 2.7.4.3). Catalysed by adenylate kinase: A6A11_07375.
4) ADP <=> ATP. ATP + NDP <=> ADP + Nucleoside triphosphate (R00331, EC 2.7.4.6). Catalysed by nucleoside-diphosphate kinase: A6A11_07980.

## Adenine ribonucleotide degradation, AMP => Urate (module M00958, partly present)
1) AMP => IMP. Reaction R00181. No gene is listed for this step.
2) IMP => Inosine. IMP + H2O <=> Inosine + Orthophosphate (R01126, EC 3.1.3.5, 3.1.3.-). Catalysed by 5'-nucleotidase: A6A11_03440; 5'/3'-nucleotidase: A6A11_01620; 5'-nucleotidase / UDP-sugar diphosphatase: ushA (A6A11_07065); GMP/IMP 5'-nucleotidase: A6A11_08790.
3) From the substrate of step 1: AMP => Adenosine. AMP + H2O <=> Adenosine + Orthophosphate (R00183, EC 3.1.3.5). Catalysed by 5'-nucleotidase: A6A11_03440; 5'/3'-nucleotidase: A6A11_01620; 5'-nucleotidase / UDP-sugar diphosphatase: ushA.
4) Adenosine => Inosine. Adenosine + H2O <=> Inosine + Ammonia (R01560, EC 3.5.4.4). Catalysed by purine-nucleoside/S-methyl-5'-thioadenosine phosphorylase / adenosine deaminase: A6A11_08485.
5) Inosine <=> Hypoxanthine. Inosine + Orthophosphate <=> Hypoxanthine + alpha-D-Ribose 1-phosphate (R01863, EC 2.4.2.1). Catalysed by purine-nucleoside phosphorylase: A6A11_08525; purine-nucleoside/S-methyl-5'-thioadenosine phosphorylase / adenosine deaminase: A6A11_08485.
6) Hypoxanthine => Xanthine. Reaction R01768 or R01769. No gene is listed for this step.
7) Xanthine => Urate. Reaction R02103 or R02107. No gene is listed for this step.

## Guanine ribonucleotide degradation, GMP => Urate (module M00959, partly present)
1) GMP => Guanosine. GMP + H2O <=> Guanosine + Orthophosphate (R01227, EC 3.1.3.5, 3.1.3.-). Catalysed by 5'-nucleotidase: A6A11_03440; 5'/3'-nucleotidase: A6A11_01620; 5'-nucleotidase / UDP-sugar diphosphatase: ushA; GMP/IMP 5'-nucleotidase: A6A11_08790.
2) Guanosine <=> Guanine. Guanosine + Orthophosphate <=> Guanine + alpha-D-Ribose 1-phosphate (R02147, EC 2.4.2.1). Catalysed by purine-nucleoside phosphorylase: A6A11_08525; purine-nucleoside/S-methyl-5'-thioadenosine phosphorylase / adenosine deaminase: A6A11_08485.
3) Guanine => Xanthine. Reaction R01676. No gene is listed for this step.
4) Xanthine => Urate. Reaction R02103 or R02107. No gene is listed for this step.

## Further reactions
AMP => Adenine. AMP + H2O <=> Adenine + D-Ribose 5-phosphate (R00182, EC 3.2.2.4). Catalysed by pyrimidine/purine-5'-nucleotide nucleosidase: A6A11_05585.
Adenine <=> AMP. AMP + Diphosphate <=> Adenine + 5-Phospho-alpha-D-ribose 1-diphosphate (R00190, EC 2.4.2.7). Catalysed by adenine phosphoribosyltransferase: A6A11_07440.
Hypoxanthine => IMP. IMP + Diphosphate <=> Hypoxanthine + 5-Phospho-alpha-D-ribose 1-diphosphate (R01132, EC 2.4.2.8). Catalysed by hypoxanthine phosphoribosyltransferase: A6A11_01835.
dGTP => Deoxyguanosine. dGTP + H2O <=> Deoxyguanosine + Triphosphate (R01856, EC 3.1.5.1). Catalysed by dGTPase: A6A11_06540.
dGMP => Deoxyguanosine. dGMP + H2O <=> Deoxyguanosine + Orthophosphate (R01968, EC 3.1.3.5). Catalysed by 5'-nucleotidase: A6A11_03440; 5'/3'-nucleotidase: A6A11_01620; 5'-nucleotidase / UDP-sugar diphosphatase: ushA.
Deoxyguanosine <=> Guanine. Deoxyguanosine + Orthophosphate <=> Guanine + 2-Deoxy-D-ribose 1-phosphate (R01969, EC 2.4.2.1). Catalysed by purine-nucleoside phosphorylase: A6A11_08525.
Guanine => GMP. GMP + Diphosphate <=> Guanine + 5-Phospho-alpha-D-ribose 1-diphosphate (R01229, EC 2.4.2.22, 2.4.2.8). Catalysed by hypoxanthine phosphoribosyltransferase: A6A11_01835; xanthine phosphoribosyltransferase: A6A11_00400.
dGMP <=> dGDP. ATP + dGMP <=> ADP + dGDP (R02090, EC 2.7.4.8). Catalysed by guanylate kinase: A6A11_08050.
CMP => Cytosine. CMP + H2O <=> Cytosine + D-Ribose 5-phosphate (R00510, EC 3.2.2.10). Catalysed by pyrimidine/purine-5'-nucleotide nucleosidase: A6A11_05585.
Uracil => UMP. UMP + Diphosphate <=> Uracil + 5-Phospho-alpha-D-ribose 1-diphosphate (R00966, EC 2.4.2.9). Catalysed by uracil phosphoribosyltransferase: A6A11_02265; pyrimidine operon attenuation protein / uracil phosphoribosyltransferase: A6A11_08755.
UMP => Uridine. UMP + H2O <=> Uridine + Orthophosphate (R00963, EC 3.1.3.5). Catalysed by 5'-nucleotidase: A6A11_03440; 5'/3'-nucleotidase: A6A11_01620; 5'-nucleotidase / UDP-sugar diphosphatase: ushA.
Uridine => UMP. ATP + Uridine <=> ADP + UMP (R00964, EC 2.7.1.48). Catalysed by uridine kinase: A6A11_02635.
UMP => Uracil. UMP + H2O <=> Uracil + D-Ribose 5-phosphate (R12955, EC 3.2.2.10). Catalysed by pyrimidine/purine-5'-nucleotide nucleosidase: A6A11_05585.
Uridine => UMP. GTP + Uridine <=> GDP + UMP (R00968, EC 2.7.1.48). Catalysed by uridine kinase: A6A11_02635.
Uridine <=> Uracil. Uridine + Orthophosphate <=> Uracil + alpha-D-Ribose 1-phosphate (R01876, EC 2.4.2.3). Catalysed by uridine phosphorylase: A6A11_02085.
CMP => Cytidine. CMP + H2O <=> Cytidine + Orthophosphate (R00511, EC 3.1.3.5). Catalysed by 5'-nucleotidase: A6A11_03440; 5'/3'-nucleotidase: A6A11_01620; 5'-nucleotidase / UDP-sugar diphosphatase: ushA.
Cytidine => CMP. ATP + Cytidine <=> ADP + CMP (R00513, EC 2.7.1.48). Catalysed by uridine kinase: A6A11_02635.
CMP <=> CDP. ATP + CMP <=> ADP + CDP (R00512, EC 2.7.4.25). Catalysed by CMP/dCMP kinase: A6A11_02380.
Cytidine => CMP. GTP + Cytidine <=> GDP + CMP (R00517, EC 2.7.1.48). Catalysed by uridine kinase: A6A11_02635.
Cytidine => Uridine. Cytidine + H2O <=> Uridine + Ammonia (R01878, EC 3.5.4.5). Catalysed by cytidine deaminase: A6A11_03310.
dUMP => dUDP. ATP + dUMP <=> ADP + dUDP (R02098, EC 2.7.4.9). Catalysed by dTMP kinase: A6A11_08550.
dUMP => Deoxyuridine. dUMP + H2O <=> Deoxyuridine + Orthophosphate (R02102, EC 3.1.3.5). Catalysed by 5'-nucleotidase: A6A11_03440; 5'/3'-nucleotidase: A6A11_01620; 5'-nucleotidase / UDP-sugar diphosphatase: ushA.
Deoxyuridine => dUMP. ATP + Deoxyuridine <=> ADP + dUMP (R02099, EC 2.7.1.21). Catalysed by thymidine kinase: A6A11_01495.
dCMP => Deoxycytidine. dCMP + H2O <=> Deoxycytidine + Orthophosphate (R01664, EC 3.1.3.5). Catalysed by 5'-nucleotidase: A6A11_03440; 5'/3'-nucleotidase: A6A11_01620; 5'-nucleotidase / UDP-sugar diphosphatase: ushA.
dCMP <=> dCDP. ATP + dCMP <=> ADP + dCDP (R01665, EC 2.7.4.25). Catalysed by CMP/dCMP kinase: A6A11_02380.
Deoxycytidine => Deoxyuridine. Deoxycytidine + H2O <=> Deoxyuridine + Ammonia (R02485, EC 3.5.4.5). Catalysed by cytidine deaminase: A6A11_03310.
dCTP => dUTP. dCTP + H2O <=> dUTP + Ammonia (R02325, EC 3.5.4.13). Catalysed by dCTP deaminase: A6A11_02640.
dTMP => Thymidine. dTMP + H2O <=> Thymidine + Orthophosphate (R01569, EC 3.1.3.5). Catalysed by 5'-nucleotidase: A6A11_03440; 5'/3'-nucleotidase: A6A11_01620; 5'-nucleotidase / UDP-sugar diphosphatase: ushA.
Thymidine => dTMP. ATP + Thymidine <=> ADP + dTMP (R01567, EC 2.7.1.21). Catalysed by thymidine kinase: A6A11_01495.
dTMP => Thymine. dTMP + H2O <=> Thymine + 2-Deoxy-D-ribose 1-phosphate (R12956, EC 3.2.2.10). Catalysed by pyrimidine/purine-5'-nucleotide nucleosidase: A6A11_05585.
dTTP => dTMP. dTTP + H2O <=> dTMP + Diphosphate (R11323, EC 3.6.1.9). Catalysed by nucleoside triphosphate diphosphatase: A6A11_09565.
Adenosine <=> Adenine. Adenosine + Orthophosphate <=> Adenine + alpha-D-Ribose 1-phosphate (R01561, EC 2.4.2.1). Catalysed by purine-nucleoside phosphorylase: A6A11_08525; purine-nucleoside/S-methyl-5'-thioadenosine phosphorylase / adenosine deaminase: A6A11_08485.
Xanthine => Xanthosine 5'-phosphate. Xanthosine 5'-phosphate + Diphosphate <=> Xanthine + 5-Phospho-alpha-D-ribose 1-diphosphate (R02142, EC 2.4.2.22, 2.4.2.8). Catalysed by hypoxanthine phosphoribosyltransferase: A6A11_01835; xanthine phosphoribosyltransferase: A6A11_00400.
Xanthosine 5'-phosphate => Xanthosine. Xanthosine 5'-phosphate + H2O <=> Xanthosine + Orthophosphate (R02719, EC 3.1.3.5). Catalysed by 5'-nucleotidase: A6A11_03440; 5'/3'-nucleotidase: A6A11_01620; 5'-nucleotidase / UDP-sugar diphosphatase: ushA.
Xanthosine <=> Xanthine. Xanthosine + Orthophosphate <=> Xanthine + alpha-D-Ribose 1-phosphate (R02297, EC 2.4.2.1). Catalysed by purine-nucleoside phosphorylase: A6A11_08525.
ATP => AMP. ATP + H2O <=> AMP + Diphosphate (R00087, EC 3.6.1.9). Catalysed by nucleoside triphosphate diphosphatase: A6A11_09565.
ATP => dATP. ATP + Formate <=> dATP + CO2 + H2O (R11634, EC 1.1.98.6). Catalysed by ribonucleoside-triphosphate reductase (formate): A6A11_01960.
GTP => GMP. GTP + H2O <=> GMP + Diphosphate (R00426, EC 3.6.1.9). Catalysed by nucleoside triphosphate diphosphatase: A6A11_09565.
GTP => dGTP. GTP + Formate <=> dGTP + CO2 + H2O (R11633, EC 1.1.98.6). Catalysed by ribonucleoside-triphosphate reductase (formate): A6A11_01960.
UTP => UMP. UTP + H2O <=> UMP + Diphosphate (R00662, EC 3.6.1.9). Catalysed by nucleoside triphosphate diphosphatase: A6A11_09565.
UTP => dUTP. UTP + Formate <=> dUTP + CO2 + H2O (R11635, EC 1.1.98.6). Catalysed by ribonucleoside-triphosphate reductase (formate): A6A11_01960.
CTP => CMP. CTP + H2O <=> CMP + Diphosphate (R00515, EC 3.6.1.9). Catalysed by nucleoside triphosphate diphosphatase: A6A11_09565.
CTP => dCTP. CTP + Formate <=> dCTP + CO2 + H2O (R11636, EC 1.1.98.6). Catalysed by ribonucleoside-triphosphate reductase (formate): A6A11_01960.
XTP => Xanthosine 5'-phosphate. XTP + H2O <=> Xanthosine 5'-phosphate + Diphosphate (R02720, EC 3.6.1.66). Catalysed by XTP/dITP diphosphohydrolase: A6A11_08345.
dIDP <=> dITP. ATP + dIDP <=> ADP + dITP (R03530, EC 2.7.4.6). Catalysed by nucleoside-diphosphate kinase: A6A11_07980.
dITP => 2'-Deoxyinosine 5'-phosphate. dITP + H2O <=> 2'-Deoxyinosine 5'-phosphate + Diphosphate (R03531, EC 3.6.1.66). Catalysed by XTP/dITP diphosphohydrolase: A6A11_08345.
2'-Deoxyinosine 5'-phosphate => Deoxyinosine. 2'-Deoxyinosine 5'-phosphate + H2O <=> Deoxyinosine + Orthophosphate (R12958, EC 3.1.3.5). Catalysed by 5'-nucleotidase: A6A11_03440; 5'/3'-nucleotidase: A6A11_01620; 5'-nucleotidase / UDP-sugar diphosphatase: ushA.
Deoxyinosine <=> Hypoxanthine. Deoxyinosine + Orthophosphate <=> Hypoxanthine + 2-Deoxy-D-ribose 1-phosphate (R02748, EC 2.4.2.1). Catalysed by purine-nucleoside phosphorylase: A6A11_08525.
IDP <=> ITP. ATP + IDP <=> ADP + ITP (R00722, EC 2.7.4.6). Catalysed by nucleoside-diphosphate kinase: A6A11_07980.
dAMP <=> dADP. ATP + dAMP <=> ADP + dADP (R01547, EC 2.7.4.3). Catalysed by adenylate kinase: A6A11_07375.
dAMP => Deoxyadenosine. dAMP + H2O <=> Deoxyadenosine + Orthophosphate (R02088, EC 3.1.3.5). Catalysed by 5'-nucleotidase: A6A11_03440; 5'/3'-nucleotidase: A6A11_01620; 5'-nucleotidase / UDP-sugar diphosphatase: ushA.
Deoxyadenosine <=> Adenine. Deoxyadenosine + Orthophosphate <=> Adenine + 2-Deoxy-D-ribose 1-phosphate (R02557, EC 2.4.2.1). Catalysed by purine-nucleoside phosphorylase: A6A11_08525.

## Modules complete in this genome
Adenine ribonucleotide biosynthesis, IMP => ADP,ATP (M00049)
Guanine ribonucleotide biosynthesis, IMP => GDP,GTP (M00050)
Pyrimidine ribonucleotide biosynthesis, UMP => UDP/UTP,CDP/CTP (M00052)
Deoxyribonucleotide biosynthesis, ADP/GDP/CDP/UDP => dATP/dGTP/dCTP/dUTP (M00053)
Pyrimidine deoxyribonucleotide biosynthesis, UDP => dTTP (M00938)
